One subsystem of Path2Models BMID000000142176, a genome-scale metabolic model of Gardnerella vaginalis (strain HMP9231): 2 reactions and 3 genes.
The model assigns no subsystems; reactions are grouped by the KEGG pathway of their KEGG reaction, so a group may be only a fragment of its pathway. Arrows are two-way because the pipeline did not curate directions.

1. Pyridoxal 5-phosphate synthase, EC 4.3.3.6
   H(+) + pyridoxal 5'-phosphate + 3 H2O + L-glutamate + phosphate <-> D-ribulose 5-phosphate(2-) + L-glutamine zwitterion + D-glyceraldehyde 3-phosphate  (intracellular)
   Genes: HMPREF9231_0651 or HMPREF9231_0652

2. O-Phospho-4-hydroxy-L-threonine phospho-lyase (adding water), EC 4.2.3.1
   H2O + 4-(phosphonooxy)-L-threonine <-> 4-hydroxy-L-threonine + phosphate  (intracellular)
   Genes: HMPREF9231_0704

Subsystem: Vitamin B6 metabolism